Gut microbiome atlas model msp_0689: Tryptophan metabolism
Organism: Clostridiales bacterium UBA1701 / Clostridia bacterium CIM:MAG 26 (metagenomic species pangenome msp_0689)
3 reactions.
The model file names no subsystems; reactions are grouped by the subsystem or pathway that their identifiers have in BiGG, VMH, KEGG or MetaCyc, so a group may be only a fragment of its pathway.

reaction | equation | compartment | EC | gene rule | PMID
Indole-3-acetaldehyde:NAD+ oxidoreductase | H2O + NAD + Indoleacetaldehyde → NADH + 2 H+ + Indoleacetate | cytosol | 1.2.1.3 | - | -
3-Indoleacetonitrile aminohydrolase | 2 H2O + 3-Indoleacetonitrile ⇌ NH3 + Indoleacetate | cytosol | 3.5.5.1 | - | -
5-Hydroxyindoleacetaldehyde:NAD+ oxidoreductase | H2O + NAD + 5-Hydroxyindoleacetaldehyde → NADH + 2 H+ + 5-Hydroxyindoleacetate | cytosol | 1.2.1.3 | - | -